Path2Models BMID000000141319: Novobiocin biosynthesis
Organism: Staphylococcus aureus (strain Newman)
2 reactions and 3 genes.
The model assigns no subsystems; reactions are grouped by the KEGG pathway of their KEGG reaction, so a group may be only a fragment of its pathway. Arrows are two-way because the pipeline did not curate directions.

- 2-oxoglutarate + L-tyrosine zwitterion ⇌ 3-(4-hydroxyphenyl)pyruvate + L-glutamate in the intracellular. L-tyrosine:2-oxoglutarate aminotransferase (EC 2.6.1.1, 2.6.1.5, 2.6.1.57, 2.6.1.9), encoded by NWMN_0692 or NWMN_2575. KEGG R00734.
- prephenate + NAD(+) ⇌ NADH(2-) + CO(2) + 3-(4-hydroxyphenyl)pyruvate in the intracellular. Prephenate:NAD+ oxidoreductase(decarboxylating) (EC 1.3.1.12, 1.3.1.43, 1.3.1.52), encoded by NWMN_1277. KEGG R01728.